One subsystem of Mada85 (Talon-Jost/SynCom), a genome-scale metabolic model of an organism or community that the file does not name: 7 reactions and 10 genes.

- 2 NADH + Crotonyl-CoA + 2 Oxidizedferredoxin -> 2 NAD + Butyryl-CoA + 2 Reducedferredoxin in the cytosol. Butyryl-CoA dehydrogenase (Etf complex) (EC 1.3.1.109), encoded by gnl_DSMZ_unitig_0_quiver_consensus_2195484_2194336 or gnl_DSMZ_unitig_0_quiver_consensus_2367117_2365975 or gnl_DSMZ_unitig_0_quiver_consensus_2391918_2390749 or gnl_DSMZ_unitig_0_quiver_consensus_3282216_3283349 or gnl_DSMZ_unitig_0_quiver_consensus_347836_346730 or gnl_DSMZ_unitig_0_quiver_consensus_45105_46208 or gnl_DSMZ_unitig_0_quiver_consensus_702856_704010.
- Acetate + Butyryl-CoA <-> Acetyl-CoA + Butyrate in the cytosol. Butanoyl-CoA:acetate CoA-transferase (EC 2.8.3.1, 2.8.3.8), encoded by gnl_DSMZ_unitig_0_quiver_consensus_2355948_2356736 and gnl_DSMZ_unitig_0_quiver_consensus_2356771_2357397.
- Acetate + Acetoacetyl-CoA <-> Acetyl-CoA + Acetoacetate in the cytosol. Acetoacetyl-CoA:acetate CoA-transferase (EC 2.8.3.1, 2.8.3.8), encoded by gnl_DSMZ_unitig_0_quiver_consensus_2355948_2356736 and gnl_DSMZ_unitig_0_quiver_consensus_2356771_2357397.
- H+ + Acetyl-CoA + 3-Hydroxy-5-oxohexanoate <-> Acetate + 3-Hydroxy-5-oxohexanoyl-CoA in the cytosol. 3-hydroxy-5-oxohexanoyl-CoA:acetate CoA-transferase (EC 2.8.3.1, 2.8.3.8), encoded by gnl_DSMZ_unitig_0_quiver_consensus_2355948_2356736 and gnl_DSMZ_unitig_0_quiver_consensus_2356771_2357397.
- Acetate + Acyl-CoA -> H+ + Acetyl-CoA + Alkanate in the cytosol. Acyl-CoA:acetate CoA-transferase (EC 2.8.3.1, 2.8.3.8), encoded by gnl_DSMZ_unitig_0_quiver_consensus_2355948_2356736 and gnl_DSMZ_unitig_0_quiver_consensus_2356771_2357397.
- Acetyl-CoA + Hexanoate <-> Acetate + Hexanoyl-CoA in the cytosol. Acetyl-CoA:hexanoate-CoA transferase (EC 2.8.3.1, 2.8.3.8), encoded by gnl_DSMZ_unitig_0_quiver_consensus_2355948_2356736 and gnl_DSMZ_unitig_0_quiver_consensus_2356771_2357397.
- Acetyl-CoA + Succinate <-> Acetate + Succinyl-CoA in the cytosol. RXN-8807 (EC 2.8.3.18), encoded by gnl_DSMZ_unitig_0_quiver_consensus_1325691_1324186.

Genes: gnl_DSMZ_unitig_0_quiver_consensus_2355948_2356736, gnl_DSMZ_unitig_0_quiver_consensus_2356771_2357397, gnl_DSMZ_unitig_0_quiver_consensus_1325691_1324186, gnl_DSMZ_unitig_0_quiver_consensus_2195484_2194336, gnl_DSMZ_unitig_0_quiver_consensus_2367117_2365975, gnl_DSMZ_unitig_0_quiver_consensus_2391918_2390749, gnl_DSMZ_unitig_0_quiver_consensus_3282216_3283349, gnl_DSMZ_unitig_0_quiver_consensus_347836_346730, gnl_DSMZ_unitig_0_quiver_consensus_45105_46208, gnl_DSMZ_unitig_0_quiver_consensus_702856_704010

Subsystem: succinate fermentation to butanoate